Fatty acid biosynthesis in Staphylococcus epidermidis NIHLM095
Subsystem of AGORA2 Staphylococcus epidermidis NIHLM095, a genome-scale metabolic model of Staphylococcus epidermidis NIHLM095, version 2.01. It holds 3 reactions and 3 genes.

1. 3-Hydroxy-OPC4-CoA :NAD+ Oxidoreductase (HOPC4OR)
   3-Hydroxy-OPC4-CoA + Nicotinamide adenine dinucleotide <=> 3-Oxo-OPC4-CoA + proton + Nicotinamide adenine dinucleotide - reduced  (cytosol)
   Genes: WP_002477110.1 or HMPREF9995_RS08580 or HMPREF9995_RS01100

2. 3-Hydroxy-OPC6-CoA:NAD+ Oxidoreductase (HOPC6OR)
   3-Hydroxy-OPC6-CoA + Nicotinamide adenine dinucleotide <=> 3-Oxo-OPC6-CoA + proton + Nicotinamide adenine dinucleotide - reduced  (cytosol)
   Genes: WP_002477110.1 or HMPREF9995_RS01100 or HMPREF9995_RS08580

3. 3-Hydroxy-OPC8-CoA:NAD+ Oxidoreductase (HOPC8OR)
   3-Hydroxy-OPC8-CoA + Nicotinamide adenine dinucleotide <=> 3-Oxo-OPC8-CoA + proton + Nicotinamide adenine dinucleotide - reduced  (cytosol)
   Genes: WP_002477110.1 or HMPREF9995_RS08580 or HMPREF9995_RS01100

Genes: WP_002477110.1, HMPREF9995_RS08580, HMPREF9995_RS01100